One subsystem of 585528.19 (emmamglass/bacterialvaginosis_interactions), a genome-scale metabolic model of Gardnerella vaginalis ATCC 14018 = JCM 11026: 20 reactions and 2 genes.
The model file names no subsystems; reactions are grouped by the subsystem or pathway that their identifiers have in BiGG, VMH, KEGG or MetaCyc, so a group may be only a fragment of its pathway.
Gene identifiers with a prefix, such as gvg:HMPREF0421_20841, appear to be sequence matches in KEGG and can belong to other species.

- Chloral hydrate + NADH + H+ ⇌ Trichloroethanol + H2O + NAD in the cytosol. Trichloroethanol:NAD+ oxidoreductase (EC 1.1.1.1), encoded by gvg:HMPREF0421_20841.
- 2,3-Epoxyaflatoxin B1 + GSH ⇌ Aflatoxin B1exo-8,9-epoxide-GSH in the cytosol. glutathione-S-transferase (EC 2.5.1.18), encoded by abs:AZOBR_p1130155.
- 2,2-Dichlorooxirane + GSH ⇌ 2-(S-Glutathionyl)acetyl chloride + H+ + Cl- in the cytosol. 1,1-Dichloroethylene-Epoxide:Glutathione S-(Chloroepoxyethyl)Transferase [2-(S-Glutathionyl)Acetyl-Chloride-Forming] (EC 2.5.1.18), encoded by abs:AZOBR_p1130155.
- TCE + GSH ⇌ DCVG + H+ + Cl- in the cytosol. Trichloroethene:Glutathione S-(1,2-Dichlorovinyl)Transferase (EC 2.5.1.18), encoded by abs:AZOBR_p1130155.
- GSH + 2-(S-Glutathionyl)acetyl chloride ⇌ 2-(S-Glutathionyl)acetyl glutathione + H+ + Cl- in the cytosol. 2-(S-Glutathionyl)Acetyl-Chloride:Glutathione 2-(S-Glutathionyl)Acetyltransferase (EC 2.5.1.18), encoded by abs:AZOBR_p1130155.
- Chloroacetyl chloride + GSH ⇌ S-(2-Chloroacetyl)glutathione + H+ + Cl- in the cytosol. Chloroacetyl-Chloride:Glutathione S-Chloroacetyltransferase (EC 2.5.1.18), encoded by abs:AZOBR_p1130155.
- 1-Nitronaphthalene-5,6-oxide + GSH ⇌ 1-Nitro-5-hydroxy-6-glutathionyl-5,6-dihydronaphthalene in the cytosol. 1-Nitro-5-Hydroxy-6-Glutathionyl-5,6-Dihydronaphthalene Glutathione-Lyase (Epoxide-Forming) (EC 2.5.1.18), encoded by abs:AZOBR_p1130155.
- 1-Nitronaphthalene-7,8-oxide + GSH ⇌ 1-Nitro-7-hydroxy-8-glutathionyl-7,8-dihydronaphthalene in the cytosol. 1-Nitro-7-Hydroxy-8-Glutathionyl-7,8-Dihydronaphthalene Glutathione-Lyase (Epoxide-Forming) (EC 2.5.1.18), encoded by abs:AZOBR_p1130155.
- Bromobenzene-2,3-oxide + GSH ⇌ 2,3-Dihydro-2-S-glutathionyl-3-hydroxy bromobenzene in the cytosol. 2,3-Dihydro-2-S-Glutathionyl-3-Hydroxy Bromobenzene Glutathione-Lyase (Epoxide-Forming) (EC 2.5.1.18), encoded by abs:AZOBR_p1130155.
- Benzo[a]pyrene-cis-7,8-dihydrodiol + GSH ⇌ 7,8-Dihydro-7-hydroxy-8-S-glutathionyl-benzo[a]pyrene + H2O in the cytosol. 7,8-dihydro-7-hydroxy-8-S-glutathionyl-benzo[a]pyrene hydrolase (EC 2.5.1.18), encoded by abs:AZOBR_p1130155.
- (1S,2R)-Naphthalene epoxide + GSH ⇌ (1S)-Hydroxy-(2S)-glutathionyl-1,2-dihydronaphthalene in the cytosol. (1S)-Hydroxy-(2S)-Glutathionyl-1,2-Dihydronaphthalene Glutathione-Lyase (Epoxide-Forming) (EC 2.5.1.18), encoded by abs:AZOBR_p1130155.
- 2,2-Dichloroacetaldehyde + GSH ⇌ S-(2,2-Dichloro-1-hydroxy)ethyl glutathione in the cytosol. S-(2,2-Dichloro-1-Hydroxy)Ethyl-Glutathione 2,2-Dichloroacetaldehyde-Lyase (Glutathione-Forming) (EC 2.5.1.18), encoded by abs:AZOBR_p1130155.
- Benzo[a]pyrene-4,5-oxide + GSH ⇌ 4,5-Dihydro-4-hydroxy-5-S-glutathionyl-benzo[a]pyrene in the cytosol. 4,5-Dihydro-4-Hydroxy-5-S-Glutathionyl-Benzo[A]Pyrene Glutathione-Lyase (Epoxide-Forming) (EC 2.5.1.18), encoded by abs:AZOBR_p1130155.
- 2-Bromoacetaldehyde + GSH ⇌ HBr + S-(Formylmethyl)glutathione + H+ in the cytosol. 2-Bromoacetaldehyde:Glutathione S-(Formylmethyl)Transferase (EC 2.5.1.18), encoded by abs:AZOBR_p1130155.
- 1,2-Dibromoethane + GSH ⇌ Glutathione episulfonium ion + H+ + 2 HBr in the cytosol. 1,2-Dibromoethane:Glutathione Ethylenetransferase (EC 2.5.1.18), encoded by abs:AZOBR_p1130155.
- GSH + (1S,2R)-Naphthalene epoxide ⇌ (1R)-Glutathionyl-(2R)-hydroxy-1,2-dihydronaphthalene in the cytosol. (1R)-Glutathionyl-(2R)-Hydroxy-1,2-Dihydronaphthalene Glutathione-Lyase (Epoxide-Forming) (EC 2.5.1.18), encoded by abs:AZOBR_p1130155.
- Bromobenzene-3,4-oxide + GSH ⇌ 3,4-Dihydro-3-hydroxy-4-S-glutathionyl bromobenzene in the cytosol. 3,4-Dihydro-3-Hydroxy-4-S-Glutathionyl Bromobenzene Glutathione-Lyase (Epoxide-Forming) (EC 2.5.1.18), encoded by abs:AZOBR_p1130155.
- GSH + 1-Nitronaphthalene-5,6-oxide ⇌ 1-Nitro-5-glutathionyl-6-hydroxy-5,6-dihydronaphthalene in the cytosol. 1-Nitro-5-Glutathionyl-6-Hydroxy-5,6-Dihydronaphthalene Glutathione-Lyase (Epoxide-Forming) (EC 2.5.1.18), encoded by abs:AZOBR_p1130155.
- (1R,2S)-Naphthalene epoxide + GSH ⇌ (1R)-Hydroxy-(2R)-glutathionyl-1,2-dihydronaphthalene in the cytosol. (1R)-Hydroxy-(2R)-Glutathionyl-1,2-Dihydronaphthalene Glutathione-Lyase (Epoxide-Forming) (EC 2.5.1.18), encoded by abs:AZOBR_p1130155.
- GSH + 1-Nitronaphthalene-7,8-oxide ⇌ 1-Nitro-7-glutathionyl-8-hydroxy-7,8-dihydronaphthalene in the cytosol. 1-Nitro-7-Glutathionyl-8-Hydroxy-7,8-Dihydronaphthalene Glutathione-Lyase (Epoxide-Forming) (EC 2.5.1.18), encoded by abs:AZOBR_p1130155.

Subsystem: Metabolism of xenobiotics by cytochrome P450